One subsystem of 176279.9 (emmamglass/PATHGENN), a genome-scale metabolic model of Staphylococcus epidermidis RP62A: 11 reactions and 14 genes.
The model file names no subsystems; reactions are grouped by the subsystem or pathway that their identifiers have in BiGG, VMH, KEGG or MetaCyc, so a group may be only a fragment of its pathway.
The model names genes by KEGG entries, such as pek:FFJ24_003525. These are probably homologs, not this organism's own genes.

- Serotonin + Acetyl-CoA → N-Acetylserotonin + CoA + H+ in the cytosol. Acetyl-CoA:aralkylamine N-acetyltransferase (EC 2.3.1.87), encoded by pek:FFJ24_003525.
- 2-Oxoadipate + NAD + CoA ⇌ Glutaryl-CoA + NADH + CO2 in the cytosol. 2-Oxoadipate Dehydrogenase Complex (EC 1.2.4.2, 1.8.1.4, 2.3.1.61), encoded by ser:SERP0986.
- 5-Hydroxyindoleacetaldehyde + H2O + NAD ⇌ 5-Hydroxyindoleacetate + NADH + 2 H+ in the cytosol. 5-Hydroxyindoleacetaldehyde:NAD+ oxidoreductase (EC 1.2.1.3), encoded by sld:T261_0279 or ser:SERP1456 or ser:SERP1729 or ser:SERP2084.
- Indolepyruvate + H+ ⇌ CO2 + Indoleacetaldehyde in the cytosol. Indolepyruvate Decarboxylase (EC 4.1.1.43, 4.1.1.74), encoded by sff:FOB90_05805.
- Indoleacetaldehyde + H2O + NAD ⇌ Indoleacetate + NADH + 2 H+ in the cytosol. Indole-3-acetaldehyde:NAD+ oxidoreductase (EC 1.2.1.3), encoded by sld:T261_0279 or ser:SERP1456 or ser:SERP1729 or ser:SERP2084.
- Indole-3-acetamide + H2O → NH3 + Indoleacetate in the cytosol. Indole Acetamide Hydrolase (EC 3.5.1.4), encoded by lagg:B0E33_10030 or ser:SERP2295 or vei:Veis_0353.
- 2 3-Hydroxyanthranilate + 4 O2 → 2 O2- + Cinnavalininate + 2 H2O2 + 2 H+ in the cytosol. Hydorogen-peroxide:hydrogen-peroxide oxidoreductase (EC 1.11.1.21, 1.11.1.6), encoded by rsa:RSal33209_0845 or ser:SERP0903.
- N-Formylkynurenine + H2O ⇌ L-Kynurenine + Formate + H+ in the cytosol. Arylformamidase (EC 3.5.1.9), encoded by smu:SMU_1172c.
- 5-Hydroxy-N-formylkynurenine + H2O ⇌ 5-Hydroxykynurenine + Formate + H+ in the cytosol. Aryl-formylamine amidohydrolase (EC 3.5.1.9), encoded by smu:SMU_1172c.
- Formylanthranilate + H2O ⇌ Formate + H+ + Anthranilate in the cytosol. N-Formylanthranilate amidohydrolase (EC 3.5.1.9), encoded by smu:SMU_1172c.
- o-Aminomuconate + H2O → NH3 + 4-Oxalocrotonate in the cytosol. 2-Aminomuconate Aminohydrolase (EC 3.5.99.5), encoded by mmai:sS8_3505.

Subsystem: Tryptophan metabolism